ROS Detoxification in Homo sapiens
Subsystem of Recon1 (opencobra/cobratoolbox), a genome-scale metabolic model of Homo sapiens. It holds 6 reactions and 4 genes.

reaction | equation | compartment | EC | gene rule | PMID
CATm: Catalase | 2 hydrogen peroxide → 2 H2O + dioxygen | mitochondrion | 1.11.1.21, 1.11.1.6 | CAT | -
SPODM: Superoxide dismutase | 2 H+ + 2 superoxide → dioxygen + hydrogen peroxide | cytosol | 1.15.1.1 | SOD1 | -
SPODMn: Superoxide dismutase, nuclear | 2 H+ + 2 superoxide → hydrogen peroxide + dioxygen | nucleus | 1.15.1.1 | SOD1 | -
SPODMx: Superoxide dismutase, peroxisome | 2 H+ + 2 superoxide → dioxygen + hydrogen peroxide | peroxisome | 1.15.1.1 | SOD1 | -
SPODMm: Superoxide dismutase | 2 H+ + 2 superoxide → dioxygen + hydrogen peroxide | mitochondrion | 1.15.1.1 | SOD2 | -
SPODMe: Superoxide dismutase, extracellular | 2 H+ + 2 superoxide → hydrogen peroxide + dioxygen | extracellular space | 1.15.1.1 | SOD3 | -